Porphyrin and chlorophyll metabolism in Intestinibacter bartlettii DSM 16795
Subsystem of . (ModelSEED/MicrobiomeNotebooks), a genome-scale metabolic model of Intestinibacter bartlettii DSM 16795. It holds 35 reactions and 25 genes.
The model file names no subsystems; reactions are grouped by the subsystem or pathway that their identifiers have in BiGG, VMH, KEGG or MetaCyc, so a group may be only a fragment of its pathway.

1. ATP:cob(I)yrinic acid-a,c-diamide Cobeta-adenosyltransferase (rxn03535_c0), EC 2.5.1.17
   ATP + H+ + Cob(I)yrinate diamide => Triphosphate + Adenosyl cobyrinate diamide  (cytosol)
   Genes: ABMLLK_06945

2. ATP:cob(I)alamin Co-beta-adenosyltransferase (rxn01084_c0), EC 2.5.1.17
   ATP + Cbl <=> Calomide + Triphosphate  (cytosol)
   Genes: ABMLLK_06945

3. Adenosylcobalamin 5'-phosphate synthase (rxn03538_c0), EC 2.7.8.26
   alpha-Ribazole + Adenosylcobinamide-GDP <=> H+ + GMP + Calomide  (cytosol)
   Genes: ABMLLK_01295

4. adenosylcobyric acid synthase (glutamine-hydrolysing) (rxn03540_c0), EC 6.3.5.10
   4 H2O + 4 ATP + 4 L-Glutamine + Adenosyl cobyrinate diamide => 4 ADP + 4 Phosphate + 4 L-Glutamate + 4 H+ + Adenosylcobyric acid  (cytosol)
   Genes: ABMLLK_01305

5. adenosylcobyric acid:(R)-1-aminopropan-2-yl phosphate ligase (rxn04384_c0), EC 6.3.1.10
   ATP + (R)-1-Aminopropan-2-yl phosphate + Adenosylcobyric acid => ADP + Phosphate + H+ + Adenosyl cobinamide phosphate  (cytosol)
   Genes: ABMLLK_01315

6. Adenosyl cobinamide phosphate guanyltransferase (rxn03537_c0), EC 2.7.7.62
   GTP + Adenosyl cobinamide phosphate => PPi + H+ + Adenosylcobinamide-GDP  (cytosol)
   Genes: ABMLLK_01290

7. adenosylcobyric acid:(R)-1-aminopropan-2-ol ligase (ADP-forming) (rxn05054_c0), EC 6.3.1.10
   ATP + 1-Aminopropan-2-ol + Adenosylcobyric acid => ADP + Phosphate + H+ + Adenosyl cobinamide  (cytosol)
   Genes: ABMLLK_01315

8. Adenosyl cobinamide kinase (rxn03536_c0), EC 2.7.1.156
   ATP + Adenosyl cobinamide => ADP + H+ + Adenosyl cobinamide phosphate  (cytosol)
   Genes: ABMLLK_01290

9. rxn04413 (rxn04413_c0), EC 2.7.1.156
   GTP + Adenosyl cobinamide => GDP + H+ + Adenosyl cobinamide phosphate  (cytosol)
   Genes: ABMLLK_01290

10. 5-aminolevulinate hydro-lyase (adding 5-aminolevulinate and cyclizing; porphobilinogen-forming) (rxn00029_c0), EC 4.2.1.24
   2 5-Aminolevulinate => 2 H2O + H+ + Porphobilinogen  (cytosol)
   Genes: ABMLLK_01390

11. porphobilinogen:(4-[2-carboxyethyl]-3-[carboxymethyl]pyrrol-2-yl)methyltransferase (hydrolysing) (rxn00060_c0), EC 2.5.1.61, 4.3.1.8
   H2O + 4 Porphobilinogen => 4 NH3 + Hydroxymethylbilane  (cytosol)
   Genes: ABMLLK_01380

12. Hydroxymethylbilane hydro-lyase(cyclizing) (rxn02264_c0), EC 4.2.1.75
   Hydroxymethylbilane <=> H2O + UroporphyrinogenIII  (cytosol)
   Genes: ABMLLK_01385

13. S-Adenosyl-L-methionine:uroporphyrin-III C-methyltransferase (rxn02774_c0), EC 1.3.1.76
   NAD + Precorrin 2 <=> NADH + 2 H+ + Sirohydrochlorin  (cytosol)
   Genes: ABMLLK_01400

14. sirohydrochlorin cobalt-lyase (rxn04045_c0), EC 4.99.1.3
   Co2+ + Sirohydrochlorin <=> 2 H+ + Cobalt-precorrin 2  (cytosol)
   Genes: ABMLLK_01370 or ABMLLK_01370

15. S-adenosyl-L-methionine:cobalt-factor-II C20-methyltransferase (rxn14270_c0), EC 2.1.1.151
   S-Adenosyl-L-methionine + Cobalt-precorrin 2 <=> S-Adenosyl-homocysteine + H+ + Cobalt-factor III  (cytosol)
   Genes: ABMLLK_01375

16. cobalt-precorrin-4 methyltransferase (rxn04048_c0), EC 2.1.1.133
   S-Adenosyl-L-methionine + Cobalt-precorrin 4 <=> S-Adenosyl-homocysteine + H+ + Cobalt-precorrin 5  (cytosol)
   Genes: ABMLLK_01350

17. S-adenosyl-L-methionine:cobalt-precorrin-5B (C1)-methyltransferase (rxn07587_c0), EC 2.1.1.195
   S-Adenosyl-L-methionine + Cobalt-precorrin 5B <=> S-Adenosyl-homocysteine + H+ + Cobalt-precorrin 6  (cytosol)
   Genes: ABMLLK_01335

18. S-Adenosyl-L-methionine:precorrin-3B C17-methyltransferase (rxn03513_c0), EC 2.1.1.131
   S-Adenosyl-L-methionine + Precorrin 3B <=> S-Adenosyl-homocysteine + 2 H+ + Precorrin 4  (cytosol)
   Genes: ABMLLK_01360

19. precorrin-3B C17-methyltransferase (rxn04047_c0), EC 2.1.1.131
   S-Adenosyl-L-methionine + Cobalt-precorrin 3 <=> S-Adenosyl-homocysteine + Cobalt-precorrin 4  (cytosol)
   Genes: ABMLLK_01360

20. rxn07588 (rxn07588_c0), EC 2.1.1.-, 2.1.1.132
   S-Adenosyl-L-methionine + Cobalt-precorrin 6B <=> S-Adenosyl-homocysteine + H+ + Cobalt-precorrin 7  (cytosol)
   Genes: ABMLLK_01345

21. S-adenosyl-L-methionine:cobalt-precorrin-7 C5-methyltransferase (rxn39860_c0), EC 2.1.1.289
   S-Adenosyl-L-methionine + Cobalt-precorrin 7 <=> S-Adenosyl-homocysteine + H+ + Cobalt-precorrin 8  (cytosol)
   Genes: ABMLLK_01340

22. precorrin-8X methylmutase (rxn04052_c0), EC 5.4.1.2, 5.4.99.60
   2 H+ + Cobalt-precorrin 8 <=> Cobyrinate  (cytosol)
   Genes: ABMLLK_01330

23. cobyrinate:L-glutamine amido-ligase (ADP-forming) (rxn06979_c0), EC 6.3.5.11
   2 H2O + 2 ATP + 2 L-Glutamine + Cobyrinate => 2 ADP + 2 Phosphate + 2 L-Glutamate + 2 H+ + Cob(II)yrinate diamide  (cytosol)
   Genes: ABMLLK_01310

24. S-adenosyl-L-methionine:precorrin-7 C15-methyltransferase (C-12-decarboxylating) (rxn07589_c0), EC 2.1.1.196
   S-Adenosyl-L-methionine + Cobalt-precorrin 7 => CO2 + S-Adenosyl-homocysteine + Cobalt-precorrin 8  (cytosol)
   Genes: ABMLLK_01340

25. precorrin-6A reductase (rxn04050_c0), EC 1.3.1.54
   NADPH + H+ + Cobalt-precorrin 6 <=> NADP + Cobalt-precorrin 6B  (cytosol)
   Genes: ABMLLK_01365

26. cobalt-precorrin 5A acylhydrolase (rxn07586_c0), EC 3.7.1.12
   H2O + Cobalt-precorrin 5 <=> Acetaldehyde + Cobalt-precorrin 5B  (cytosol)
   Genes: ABMLLK_01355

27. S-Adenosyl-L-methionine:uroporphyrin-III C-methyltransferase (rxn02056_c0), EC 4.99.1.4
   2 H+ + Siroheme <=> Sirohydrochlorin + Fe2+  (cytosol)
   Genes: ABMLLK_01400

28. (S)-4-Amino-5-oxopentanoate 4,5-aminomutase (rxn01629_c0), EC 5.4.3.8
   5-Aminolevulinate <=> L-Glutamate1-semialdehyde  (cytosol)
   Genes: ABMLLK_01280

29. ATP:cobinamide Cobeta-adenosyltransferase (rxn05029_c0), EC 2.5.1.17
   ATP + H+ + Cobinamide => Triphosphate + Adenosyl cobinamide  (cytosol)
   Genes: ABMLLK_06945

30. ATP:L-threonine O-phosphotransferase (rxn04386_c0), EC 2.7.1.-, 2.7.1.177
   ATP + L-Threonine => ADP + H+ + L-Threonine phosphate  (cytosol)
   Genes: ABMLLK_01325

31. L-threonine-O-3-phosphate carboxy-lyase (rxn04385_c0), EC 4.1.1.81
   H+ + L-Threonine phosphate => CO2 + (R)-1-Aminopropan-2-yl phosphate  (cytosol)
   Genes: ABMLLK_01320

32. Nicotinate-nucleotide:dimethylbenzimidazole phospho-D-ribosyltransferase (rxn02897_c0), EC 2.4.2.21
   Nicotinate ribonucleotide + Dimethylbenzimidazole <=> H+ + Niacin + alpha-Ribazole 5'-phosphate  (cytosol)
   Genes: ABMLLK_01285

33. alpha-ribazole 5-phosphate phosphatase (rxn03150_c0), EC 3.1.3.73
   H2O + alpha-Ribazole 5'-phosphate => Phosphate + alpha-Ribazole  (cytosol)

34. precorrin-6Y:NADP+ oxidoreductase (rxn03492_c0), EC 1.3.1.54
   NADP + Precorrin 6B <=> NADPH + H+ + Precorrin 6A  (cytosol)
   Genes: ABMLLK_01365 or ABMLLK_01365

35. protoporphyrinogen IX:menaquinone oxidoreductase (rxn16331_c0), EC 1.3.5.3
   ProtoporphyrinogenIX + 3 mql7 <=> Protoporphyrin + 3 Menaquinol  (cytosol)
   Genes: ABMLLK_07850

Genes: ABMLLK_01350, ABMLLK_01315, ABMLLK_01380, ABMLLK_01385, ABMLLK_06945, ABMLLK_01390, ABMLLK_01400, ABMLLK_01320, ABMLLK_01290, ABMLLK_01280, ABMLLK_01305, ABMLLK_01330, ABMLLK_01355, ABMLLK_01370, ABMLLK_01335, ABMLLK_01295, ABMLLK_01360, ABMLLK_01310, ABMLLK_01325, ABMLLK_01285, ABMLLK_01340, ABMLLK_01365, ABMLLK_01345, ABMLLK_01375, ABMLLK_07850